Ubiquinone Biosynthesis in Saccharomyces cerevisiae S288C
Subsystem of Results_151012_glucose_0.25_iMM904_NADcorrected_1127_FTHFLm_YPD (tlawrence3/Tasmanian-Devil), a genome-scale metabolic model of Saccharomyces cerevisiae S288C. It holds 5 reactions.
The model file names no subsystems; reactions are grouped by the subsystem or pathway that their identifiers have in BiGG, VMH, KEGG or MetaCyc, so a group may be only a fragment of its pathway.

1. 3  4 hydroxyphenyl  lactate formation, EC 1.1.1.222, 1.1.1.237
   3 4 Hydroxyphenyl pyruvate + H + Nicotinamide adenine dinucleotide reduced => 3 4 Hydroxyphenyl lactate + Nicotinamide adenine dinucleotide  (mitochondrion)

2. 4 hydroxycinnamate formation, EC 4.2.1.-
   3 4 Hydroxyphenyl lactate => trans 4 Hydroxycinnamate + H2O  (mitochondrion)

3. P coumaroyl CoA formation, EC 6.2.1.12
   trans 4 Hydroxycinnamate + ATP + Coenzyme_A => AMP + p coumaroyl CoA + Diphosphate  (mitochondrion)

4. 4 hydroxybenzoyl CoA formation
   Coenzyme_A + p coumaroyl CoA + H2O + Nicotinamide adenine dinucleotide => 4 hydroxybenoyl CoA + Acetyl_CoA + H + Nicotinamide adenine dinucleotide reduced  (mitochondrion)

5. 4 hydroxybenzoate formation, EC 3.1.2.23
   4 hydroxybenoyl CoA + H2O => 4_Hydroxybenzoate + Coenzyme_A + H  (mitochondrion)